One subsystem of KBase model GCF_000400955.1, a genome-scale metabolic model of Spiroplasma syrphidicola EA-1: 3 reactions and 1 gene.
The model file names no subsystems; reactions are grouped by the subsystem or pathway that their identifiers have in BiGG, VMH, KEGG or MetaCyc, so a group may be only a fragment of its pathway.

1. cellobiose glucohydrolase, EC 3.2.1.21
   H2O + CELB => 2 beta-D-Glucose  (cytosol)
   Genes: SSYRP_RS00450

2. cellobiose glucohydrolase, EC 3.2.1.21, 3.2.1.74
   H2O + CELB => 2 D-Glucose  (cytosol)
   Genes: SSYRP_RS00450

3. alpha,alpha-Trehalose-6-phosphate phosphoglucohydrolase, EC 3.2.1.122, 3.2.1.93
   D-Glucose + D-glucose-6-phosphate => H2O + Trehalose 6-phosphate  (cytosol)

Subsystem: Starch and sucrose metabolism